270498.27 (emmamglass/ProbioticsAndWomensHealth): Pyrimidine metabolism
Organism: Christensenella hongkongensis
50 reactions and 43 genes.
The model file names no subsystems; reactions are grouped by the subsystem or pathway that their identifiers have in BiGG, VMH, KEGG or MetaCyc, so a group may be only a fragment of its pathway.
The model names genes by KEGG entries, such as mcub:MCBB_0334. These are probably homologs, not this organism's own genes.

- Orotidylic acid + PPi + H+ ⇌ Orotate + PRPP in the cytosol. OPRT (EC 2.4.2.10), encoded by mcub:MCBB_0334 or cmiu:B1H56_04950.
- Uracil + PRPP → UMP + PPi + H+ in the cytosol. UMP diphosphorylase (EC 2.4.2.9), encoded by cmiu:B1H56_04985 or cmiu:B1H56_00195.
- ITP + Uridine ⇌ IDP + H+ + UMP in the cytosol. ITP:uridine 5'-phosphotransferase (EC 2.7.1.48), encoded by cbe:Cbei_2856.
- ITP + Cytidine ⇌ CMP + H+ + IDP in the cytosol. ITP:cytidine 5'-phosphotransferase (EC 2.7.1.48), encoded by cbe:Cbei_2856.
- dUTP + Uridine ⇌ dUDP + H+ + UMP in the cytosol. dUTP:uridine 5'-phosphotransferase (EC 2.7.1.48), encoded by cbe:Cbei_2856.
- dGTP + Uridine ⇌ dGDP + H+ + UMP in the cytosol. dGTP:uridine 5'-phosphotransferase (EC 2.7.1.48), encoded by cbe:Cbei_2856.
- GTP + Uridine ⇌ GDP + H+ + UMP in the cytosol. GTP:uridine 5'-phosphotransferase (EC 2.7.1.48), encoded by cbe:Cbei_2856.
- UTP + Uridine ⇌ UDP + H+ + UMP in the cytosol. UTP:uridine 5'-phosphotransferase (EC 2.7.1.48), encoded by cbe:Cbei_2856.
- Uridine + dCTP ⇌ H+ + UMP + dCDP in the cytosol. dCTP:uridine 5'-phosphotransferase (EC 2.7.1.48), encoded by cbe:Cbei_2856.
- Uridine + TTP ⇌ H+ + UMP + dTDP in the cytosol. dTTP:uridine 5'-phosphotransferase (EC 2.7.1.48), encoded by cbe:Cbei_2856.
- ATP + Uridine ⇌ ADP + H+ + UMP in the cytosol. ATP:uridine 5'-phosphotransferase (EC 2.7.1.48), encoded by cbe:Cbei_2856.
- dATP + Uridine ⇌ H+ + UMP + dADP in the cytosol. dATP:uridine 5'-phosphotransferase (EC 2.7.1.48), encoded by cbe:Cbei_2856.
- H2O + UMP → Phosphate + Uridine in the cytosol. Rxnqt-4150 (EC 3.1.3.5), encoded by cmiu:B1H56_03555 or ibu:IB211_02953c or cmiu:B1H56_07835 or bpro:PMF13cell1_04066 or gpa:GPA_27650.
- ATP + H+ + UMP ⇌ ADP + UDP in the cytosol. Ump Kinase (EC 2.7.4.14, 2.7.4.22, 2.7.4.4), encoded by anr:Ana3638_08375 or cmiu:B1H56_03830 or cmiu:B1H56_04115.
- dATP + Cytidine ⇌ dADP + CMP + H+ in the cytosol. dATP:cytidine 5'-phosphotransferase (EC 2.7.1.48), encoded by cbe:Cbei_2856.
- TTP + Cytidine ⇌ dTDP + CMP + H+ in the cytosol. dTTP:cytidine 5'-phosphotransferase (EC 2.7.1.48), encoded by cbe:Cbei_2856.
- ATP + H+ + dTMP ⇌ ADP + dTDP in the cytosol. Thymidylate Kinase (EC 2.7.4.12, 2.7.4.13, 2.7.4.9), encoded by cmiu:B1H56_05665.
- dCTP + Cytidine ⇌ CMP + dCDP + H+ in the cytosol. dCTP:cytidine 5'-phosphotransferase (EC 2.7.1.48), encoded by cbe:Cbei_2856.
- ATP + H+ + dCMP ⇌ ADP + dCDP in the cytosol. Cytidylate Kinase (EC 2.7.4.14, 2.7.4.25), encoded by anr:Ana3638_08375 or cmiu:B1H56_03830.
- CDP + trdrd ⇌ H2O + dCDP + trdox in the cytosol. 2'-Deoxycytidine diphosphate:oxidized-thioredoxin 2'-oxidoreductase (EC 1.17.4.1), encoded by pmx:PERMA_0859 or bdo:EL88_08920 or cmiu:B1H56_03205.
- trdox + NADPH + H+ ⇌ trdrd + NADP in the cytosol. Thioredoxin Reductase (Nadph) (EC 1.6.4.5, 1.8.1.9), encoded by mab:MAB_2739c or cmiu:B1H56_10035 or pasa:BAOM_2122.
- UDP + trdrd ⇌ H2O + dUDP + trdox in the cytosol. 2'-Deoxyuridine 5'-diphosphate:oxidized-thioredoxin (EC 1.17.4.1), encoded by pmx:PERMA_0859 or bdo:EL88_08920 or cmiu:B1H56_03205.
- dUTP + Cytidine ⇌ CMP + H+ + dUDP in the cytosol. dUTP:cytidine 5'-phosphotransferase (EC 2.7.1.48), encoded by cbe:Cbei_2856.
- ATP + H+ + dUMP ⇌ ADP + dUDP in the cytosol. ATP:dUMP phosphotransferase (EC 2.7.4.4, 2.7.4.9), encoded by cmiu:B1H56_05665.
- dGTP + Cytidine ⇌ CMP + H+ + dGDP in the cytosol. dGTP:cytidine 5'-phosphotransferase (EC 2.7.1.48), encoded by cbe:Cbei_2856.
- S-Dihydroorotate + NAD ⇌ NADH + H+ + Orotate in the cytosol. (S)-Dihydroorotate:Nad+ Oxidoreductase (EC 1.3.1.14, 1.3.3.2), encoded by baz:BAMTA208_09385 or cmiu:B1H56_04955.
- 5-Methylcytosine + H2O + H+ ⇌ Thymine + NH3 in the cytosol. 5-Methylcytosine aminohydrolase (EC 3.5.4.1), encoded by loki:Lokiarch_40350.
- Cytosine + H2O + H+ → NH3 + Uracil in the cytosol. Cytosine aminohydrolase (EC 3.5.4.1), encoded by loki:Lokiarch_40350.
- Phosphate + Deoxyuridine ⇌ Uracil + deoxyribose-1-phosphate in the cytosol. deoxyuridine:orthophosphate 2-deoxy-D-ribosyltransferase (EC 2.4.2.1, 2.4.2.23, 2.4.2.3), encoded by cmiu:B1H56_03505.
- dCMP + H2O → Deoxycytidine + Phosphate in the cytosol. 5'-Nucleotidase (Dcmp) (EC 3.1.3.-, 3.1.3.5), encoded by cmiu:B1H56_00785 or cmiu:B1H56_03555 or ibu:IB211_02953c or cmiu:B1H56_07835 or bpro:PMF13cell1_04066 or gpa:GPA_27650.
- H2O + ATP + L-Glutamine + UTP → CTP + ADP + Phosphate + L-Glutamate + 2 H+ in the cytosol. CTP synthase (EC 6.3.4.2), encoded by cmiu:B1H56_02050.
- CTP + H2O → PPi + CMP + 2 H+ in the cytosol. Ctp Diphosphohydrolase (Diphosphate-Forming) (EC 3.6.1.-, 3.6.1.65, 3.6.1.8), encoded by eda:GWR55_07285.
- ATP + NH3 + UTP → ADP + Phosphate + CTP + 2 H+ in the cytosol. Utp:Ammonia Ligase (Adp-Forming) (EC 6.3.4.2), encoded by cmiu:B1H56_02050.
- H2O + CMP → Phosphate + Cytidine in the cytosol. Cytidine-5'-Monophosphate Phosphohydrolase (EC 3.1.3.5, 3.1.3.91), encoded by cmiu:B1H56_03555 or ibu:IB211_02953c or cmiu:B1H56_07835 or bpro:PMF13cell1_04066 or gpa:GPA_27650.
- UTP + Cytidine ⇌ UDP + CMP + H+ in the cytosol. UTP:cytidine 5'-phosphotransferase (EC 2.7.1.48), encoded by cbe:Cbei_2856.
- ATP + Cytidine ⇌ ADP + CMP + H+ in the cytosol. ATP:cytidine 5'-phosphotransferase (EC 2.7.1.-, 2.7.1.213, 2.7.1.48), encoded by cbe:Cbei_2856.
- GTP + Cytidine ⇌ GDP + CMP + H+ in the cytosol. GTP:cytidine 5'-phosphotransferase (EC 2.7.1.-, 2.7.1.48), encoded by cbe:Cbei_2856.
- ATP + CMP + H+ ⇌ CDP + ADP in the cytosol. Cytidylate Kinase (EC 2.7.4.14, 2.7.4.25), encoded by anr:Ana3638_08375 or cmiu:B1H56_03830.
- Hydracrylic acid + NADP ⇌ 3-Oxopropanoate + NADPH + H+ in the cytosol. 3-Hydroxypropionate:Nadp+ Oxidoreductase (EC 1.1.1.-, 1.1.1.298), encoded by cis:CINS_0939 or naz:Aazo_3599.
- H2CO3 + H2O + 2 ATP + L-Glutamine → 2 ADP + Phosphate + L-Glutamate + 2 H+ + Carbamoylphosphate in the cytosol. CARBPSYN-RXN (EC 6.3.5.5), encoded by cmiu:B1H56_04965 or ctc:CTC_01706 or haxi:HAALTHF_04080n or cmiu:B1H56_06680.
- L-Aspartate + Carbamoylphosphate → Phosphate + H+ + N-Carbamoyl-L-aspartate in the cytosol. ASPCARBTRANS-RXN (EC 2.1.3.2), encoded by cmiu:B1H56_02505 or cmiu:B1H56_02500.
- N-Carbamoyl-L-aspartate + H+ ⇌ H2O + S-Dihydroorotate in the cytosol. Dihydroorotase (EC 3.5.2.3), encoded by cmiu:B1H56_04975.
- H+ + Orotidylic acid → CO2 + UMP in the cytosol. ODCase (EC 4.1.1.23), encoded by cmiu:B1H56_04970.
- H2O + dUTP → PPi + 2 H+ + dUMP in the cytosol. Dutp Pyrophosphatase (EC 3.6.1.19, 3.6.1.23), encoded by cmiu:B1H56_10620 or cst:CLOST_0588 or ntr:B0W44_04475 or cmiu:B1H56_04930.
- dUMP + H2O → Deoxyuridine + Phosphate in the cytosol. 5'-Nucleotidase (Dump) (EC 3.1.3.5), encoded by cmiu:B1H56_00785 or cmiu:B1H56_03555 or ibu:IB211_02953c or cmiu:B1H56_07835 or bpro:PMF13cell1_04066 or gpa:GPA_27650.
- H2O + H+ + dCMP ⇌ NH3 + dUMP in the cytosol. Dcmp Aminohydrolase (EC 3.5.4.12), encoded by cmiu:B1H56_04425.
- 5-10-Methylenetetrahydrofolate + dUMP + FADH2 ⇌ FAD + Tetrahydrofolate + dTMP in the cytosol. 5,10-Methylenetetrahydrofolate,Nadph:Dump C-Methyltransferase (EC 2.1.1.148), encoded by cmiu:B1H56_06085.
- dTMP + H2O → Thymidine + Phosphate in the cytosol. 5'-nucleotidase (dTMP) (EC 3.1.3.35, 3.1.3.5), encoded by cmiu:B1H56_00785 or cmiu:B1H56_03555 or ibu:IB211_02953c or cmiu:B1H56_07835 or bpro:PMF13cell1_04066 or gpa:GPA_27650.
- H2O + UTP → PPi + 2 H+ + UMP in the cytosol. Uridine triphosphate pyrophosphohydrolase (EC 3.6.1.19, 3.6.1.8), encoded by eda:GWR55_07285.
- H2O + UDP-glucose → 2 H+ + Glucose-1-phosphate + UMP in the cytosol. Udpglucose Pyrophosphohydrolase (EC 3.6.1.45, 3.6.1.8, 3.6.1.9), encoded by eda:GWR55_07285.

Genes: cmiu:B1H56_04985, cmiu:B1H56_00195, mcub:MCBB_0334, cmiu:B1H56_04950, loki:Lokiarch_40350, cbe:Cbei_2856, cmiu:B1H56_00785, cmiu:B1H56_03555, ibu:IB211_02953c, cmiu:B1H56_07835, bpro:PMF13cell1_04066, gpa:GPA_27650, cmiu:B1H56_02050, cmiu:B1H56_03505, anr:Ana3638_08375, cmiu:B1H56_03830, cmiu:B1H56_04115, mab:MAB_2739c, cmiu:B1H56_10035, pasa:BAOM_2122, cis:CINS_0939, naz:Aazo_3599, cmiu:B1H56_04965, ctc:CTC_01706, haxi:HAALTHF_04080n, cmiu:B1H56_06680, baz:BAMTA208_09385, cmiu:B1H56_04955, cmiu:B1H56_04970, cmiu:B1H56_10620, cst:CLOST_0588, ntr:B0W44_04475, cmiu:B1H56_04930, pmx:PERMA_0859, bdo:EL88_08920, cmiu:B1H56_03205, eda:GWR55_07285, cmiu:B1H56_05665, cmiu:B1H56_04425, cmiu:B1H56_06085, cmiu:B1H56_04975, cmiu:B1H56_02505, cmiu:B1H56_02500